One subsystem of AGORA2 Escherichia coli TW10119, a genome-scale metabolic model of Escherichia coli TW10119, version 2.01: 36 reactions and 37 genes.

1. 5-deoxyadenosine nuclosidase
   5-Deoxyadenosine + H2O → 5-deoxyribose + Adenine  (cytosol)

2. Trans-aconitate methyltransferase, EC 2.1.1.144
   trans-Aconitate + S-Adenosyl-L-methionine → E-3-carboxy-2-pentenedioate 6-methyl ester + S-Adenosyl-L-homocysteine  (cytosol)
   Genes: ECTW10119_RS20895
   MetaNetX MNXR441

3. acetylornithine transaminase, EC 2.6.1.11
   N(2)-acetyl-L-ornithine + 2-Oxoglutarate ⇌ 2-acetamido-5-oxopentanoate + L-glutamate  (cytosol)
   Genes: 1005522.3.5582_7.peg
   MetaNetX MNXR30610

4. glutamate 5-kinase, EC 2.7.2.11
   ATP + L-glutamate → ADP + L-Glutamate 5-phosphate  (cytosol)
   Genes: 1005522.3.644.peg
   MetaNetX MNXR32778

5. Glutamate-5-semialdehyde dehydrogenase, reversible, EC 1.2.1.41
   L-Glutamate 5-phosphate + H+ + NADPH ⇌ L-Glutamate 5-semialdehyde + NADP+ + phosphate  (cytosol)
   Genes: ECTW10119_RS22545
   MetaNetX MNXR2454

6. ornithine transacetylase, EC 2.3.1.35
   N(2)-acetyl-L-ornithine + L-glutamate ⇌ N-acetyl-L-glutamate(2-) + Ornithine  (cytosol)
   Genes: 1005522.3.5581.peg
   MetaNetX MNXR32051

7. acetylglutamate kinase, EC 2.7.2.8
   N-acetyl-L-glutamate(2-) + ATP → N-acetyl-L-gamma-glutamyl phosphate(3-) + ADP  (cytosol)
   Genes: ECTW10119_RS00535
   MetaNetX MNXR382

8. Adenosylmethionine Decarboxylase, EC 4.1.1.50
   S-Adenosyl-L-methionine + H+ → S-Adenosylmethioninamine + CO2  (cytosol)
   Genes: ECTW10119_RS23280
   Rhea 15984; KEGG R00178; MetaNetX MNXR95455

9. allophanate hydrolase, EC 3.5.1.54
   Allophanate + H2O + 3 H+ → 2 CO2 + 2 Ammonium  (cytosol)
   Genes: ECTW10119_RS19870 and ECTW10119_RS19875
   MetaNetX MNXR81667

10. amidase, EC 3.5.1.4
   4-Guanidinobutanamide + H2O → 4-Guanidinobutanoate + Ammonium  (cytosol)
   Genes: ECTW10119_RS22665
   MetaNetX MNXR81677

11. amidase, EC 3.5.1.4
   H2O + 2-Phenylacetamide → Ammonium + phenylacetate  (cytosol)
   Genes: ECTW10119_RS22665
   MetaNetX MNXR81678

12. amidase, EC 3.5.1.4
   Acetamide + H2O → Acetate + Ammonium  (cytosol)
   Genes: ECTW10119_RS22665
   MetaNetX MNXR81680

13. amidase, EC 3.5.1.4
   Acrylamide + H2O → acrylate + Ammonium  (cytosol)
   Genes: ECTW10119_RS22665
   MetaNetX MNXR81681

14. arginine decarboxylase, EC 4.1.1.19
   L-arginine + H+ → agmatinium(2+) + CO2  (cytosol)
   Genes: ECTW10119_RS25175 or ECTW10119_RS05895
   MetaNetX MNXR778

15. agmatinase, EC 3.5.3.11
   agmatinium(2+) + H2O → Putrescine + Urea  (cytosol)
   Genes: ECTW10119_RS05905
   MetaNetX MNXR558

16. Putrescine Transaminase, EC 2.6.1.29
   2-Oxoglutarate + Putrescine → 4-Aminobutanal + L-glutamate  (cytosol)
   Genes: ECTW10119_RS05250
   MetaNetX MNXR32288

17. urease, EC 3.5.1.5
   H2O + 2 H+ + Urea → CO2 + 2 Ammonium  (cytosol)
   Genes: (ECTW10119_RS17605 and ECTW10119_RS0126425 and (ECTW10119_RS32020 or ECTW10119_RS0126430)) or (ECTW10119_RS17610 and ECTW10119_RS17595 and ECTW10119_RS17600 and ECTW10119_RS17590)
   MetaNetX MNXR84402

18. Arginine succinyltransferase, EC 2.3.1.109
   L-arginine + Succinyl-CoA → CoA + H+ + N2-Succinyl-L-arginine  (cytosol)
   Genes: ECTW10119_RS13310
   MetaNetX MNXR879

19. Succinylarginine dihydrolase, EC 2.6.1.69
   2 H2O + 2 H+ + N2-Succinyl-L-arginine → CO2 + 2 Ammonium + N2-Succinyl-L-ornithine  (cytosol)
   Genes: ECTW10119_RS13320
   MetaNetX MNXR84149

20. Succinylornithine transaminase, EC 2.6.1.81
   2-Oxoglutarate + N2-Succinyl-L-ornithine → L-glutamate + N2-Succinyl-L-glutamate 5-semialdehyde  (cytosol)
   Genes: ECTW10119_RS13305
   MetaNetX MNXR32423

21. Succinylglutamic semialdehyde dehydrogenase, EC 1.2.1.71
   H2O + NAD+ + N2-Succinyl-L-glutamate 5-semialdehyde → 2 H+ + NADH + N2-Succinyl-L-glutamate  (cytosol)
   Genes: ECTW10119_RS13315
   MetaNetX MNXR4831

22. Succinylglutamate desuccinylase, EC 3.5.1.96
   H2O + N2-Succinyl-L-glutamate → L-glutamate + Succinate  (cytosol)
   Genes: ECTW10119_RS13325
   MetaNetX MNXR32394

23. Carbamate kinase
   ATP + CO2 + Ammonium → ADP + Carbamoyl phosphate + 2 H+  (cytosol)
   Genes: ECTW10119_RS20650 or ECTW10119_RS22145

24. L-Erythro-4-Hydroxyglutamate:2-Oxoglutarate Aminotransferase, EC 2.6.1.1
   2-Oxoglutarate + erythro-4-hydroxy-L-glutamate(1-) → 4-hydroxy-2-oxoglutarate(2-) + L-glutamate  (cytosol)
   Genes: ECTW10119_RS18515
   MetaNetX MNXR33771

25. 2-dehydro-3-deoxy-phosphogluconate aldolase, EC 4.1.2.14
   4-hydroxy-2-oxoglutarate(2-) ⇌ glyoxylate + Pyruvate  (cytosol)
   Genes: ECTW10119_RS12785 and ECTW10119_RS12785
   MetaNetX MNXR1487

26. gamma-glutamyl-gamma aminobutyric acid dehydrogenase, EC 1.2.1.-
   gamma-glutamyl-gamma-butyraldehyde + H2O + NADP+ ⇌ gamma-glutamyl-gamma aminobutyric acid + 2 H+ + NADPH  (cytosol)
   Genes: ECTW10119_RS14985
   MetaNetX MNXR2598

27. Gamma-glutamyl-gamma aminobutyric acid dehydrogenase, NAD, EC 1.2.1.-
   gamma-glutamyl-gamma-butyraldehyde + H2O + NAD+ ⇌ gamma-glutamyl-gamma aminobutyric acid + 2 H+ + NADH  (cytosol)
   Genes: ECTW10119_RS14985
   MetaNetX MNXR85589

28. methylthioadenosine nucleosidase, EC 3.2.2.16
   5-Methylthioadenosine + H2O → 5-Methylthio-D-ribose + Adenine  (cytosol)
   Genes: ECTW10119_RS23090 and ECTW10119_RS23090
   MetaNetX MNXR3638

29. L-ProlineNADP+ 5-oxidoreductase, EC 1.5.1.2
   NADP+ + L-proline ⇌ 1-Pyrroline-5-carboxylate + 2 H+ + NADPH  (cytosol)
   Genes: ECTW10119_RS21825
   MetaNetX MNXR7299

30. L-ProlineNAD+ 5-Oxidoreductase, EC 1.5.1.2, 1.5.99.8
   NAD+ + L-proline → 1-Pyrroline-5-carboxylate + 2 H+ + NADH  (cytosol)
   Genes: ECTW10119_RS21825
   Rhea 14108; KEGG R01248; MetaNetX MNXR102303

31. Proline Dehydrogenase, EC 1.5.-.-, 1.5.99.8
   FAD + L-proline → 1-Pyrroline-5-carboxylate + FADH2 + H+  (cytosol)
   Genes: ECTW10119_RS17875
   KEGG R10507; MetaNetX MNXR103187

32. Proline dehydrogenase (trans-4-Hydroxy-L-proline), EC 1.5.99.8
   trans-4-hydroxy-L-proline + FAD ⇌ L-1-Pyrroline-3-hydroxy-5-carboxylate + FADH2 + H+  (cytosol)
   Genes: ECTW10119_RS17875
   MetaNetX MNXR85051

33. Glutathionylspermidine amidase, EC 3.5.1.78
   Glutathionylspermidine + H2O → Reduced glutathione + Spermidine  (cytosol)
   Genes: ECTW10119_RS05655
   MetaNetX MNXR2822

34. Glutathionylspermidine synthetase, EC 6.3.1.8
   ATP + Reduced glutathione + Spermidine → ADP + Glutathionylspermidine + H+ + phosphate  (cytosol)
   Genes: ECTW10119_RS05655
   MetaNetX MNXR2823

35. Spermidine acetyltransferase, EC 2.3.1.57
   Acetyl-CoA + Spermidine → N(1)-acetylspermidinium(2+) + CoA + H+  (cytosol)
   Genes: ECTW10119_RS14115
   MetaNetX MNXR104491

36. Spermidine acetyltransferase (N8), EC 2.3.1.57, 2.6.1.29
   Acetyl-CoA + Spermidine → CoA + H+ + N(8)-acetylspermidinium(2+)  (cytosol)
   Genes: ECTW10119_RS14115
   MetaNetX MNXR104492

Genes: ECTW10119_RS00535, ECTW10119_RS20895, 1005522.3.5582_7.peg, ECTW10119_RS23280, ECTW10119_RS05905, ECTW10119_RS19870, ECTW10119_RS19875, ECTW10119_RS22665, ECTW10119_RS25175, ECTW10119_RS05895, ECTW10119_RS13310, ECTW10119_RS20650, ECTW10119_RS22145, ECTW10119_RS12785, ECTW10119_RS18515, ECTW10119_RS22545, ECTW10119_RS14985, 1005522.3.644.peg, ECTW10119_RS05655, ECTW10119_RS23090, 1005522.3.5581.peg, ECTW10119_RS21825, ECTW10119_RS17875, ECTW10119_RS05250, ECTW10119_RS13320, ECTW10119_RS13325, ECTW10119_RS13315, ECTW10119_RS13305, ECTW10119_RS14115, ECTW10119_RS17605, ECTW10119_RS0126425, ECTW10119_RS32020, ECTW10119_RS0126430, ECTW10119_RS17610, ECTW10119_RS17595, ECTW10119_RS17600, ECTW10119_RS17590

Subsystem: Arginine and proline metabolism